KBase model GCF_001941945.1: Carotenoid biosynthesis
Organism: Roseomonas gilardii
3 reactions and 1 gene.
The model file names no subsystems; reactions are grouped by the subsystem or pathway that their identifiers have in BiGG, VMH, KEGG or MetaCyc, so a group may be only a fragment of its pathway.

1. Geranylgeranyl-diphosphate:geranylgeranyl-diphosphate geranylgeranyltransferase, EC 2.5.1.32, 2.5.1.99
   2 Geranylgeranyl diphosphate -> PPi + H+ + Prephytoene diphosphate  (cytosol)
   Genes: RGI145_RS09820

2. prephytoene diphosphate:geranylgeranyl-diphosphate geranylgeranyltransferase, EC 2.5.1.32
   Prephytoene diphosphate -> PPi + H+ + 15-cis-Phytoene  (cytosol)
   Genes: RGI145_RS09820

3. prephytoene diphosphate:geranylgeranyl-diphosphate geranylgeranyltransferase, EC 2.5.1.32
   Prephytoene diphosphate -> PPi + H+ + Phytoene  (cytosol)
   Genes: RGI145_RS09820